Nicotinate and nicotinamide metabolism in Lacticaseibacillus rhamnosus
Subsystem of Lactobacillus rhamnosus strain Lr140 (Tjmoutinho/Lactobacillus), a genome-scale metabolic model of Lacticaseibacillus rhamnosus. It holds 10 reactions and 14 genes.
The model file names no subsystems; reactions are grouped by the subsystem or pathway that their identifiers have in BiGG, VMH, KEGG or MetaCyc, so a group may be only a fragment of its pathway.

1. N-Ribosylnicotinamide:orthophosphate ribosyltransferase, EC 2.4.2.1
   Phosphate + N-Ribosylnicotinamide ⇌ H+ + Nicotinamide + Ribose 1-phosphate  (cytosol)
   Genes: 47715__SBML_DOT\SBML_DOT__peg_._1141

2. Nicotinamide amidohydrolase, EC 3.5.1.19, 3.5.1.4
   H2O + Nicotinamide → NH3 + Niacin  (cytosol)
   Genes: 47715__SBML_DOT\SBML_DOT__peg_._3594 or 47715__SBML_DOT\SBML_DOT__peg_._3595

3. Nicotinate D-ribonucleoside:orthophosphate ribosyltransferase, EC 2.4.2.1
   Phosphate + Nicotinate D-ribonucleoside ⇌ H+ + Niacin + Ribose 1-phosphate  (cytosol)
   Genes: 47715__SBML_DOT\SBML_DOT__peg_._1141

4. Nicotinate D-ribonucleotide:diphosphate phosphoribosyltransferase, EC 2.4.2.11
   PPi + Nicotinate ribonucleotide ⇌ PRPP + Niacin  (cytosol)
   Genes: 47715__SBML_DOT\SBML_DOT__peg_._3219 or 47715__SBML_DOT\SBML_DOT__peg_._3596 or 47715__SBML_DOT\SBML_DOT__peg_._427

5. Nicotinate-nucleotide:pyrophosphate phosphoribosyltransferase (carboxylating), EC 2.4.2.19
   H+ + PRPP + Quinolinate → CO2 + PPi + Nicotinate ribonucleotide  (cytosol)
   Genes: 47715__SBML_DOT\SBML_DOT__peg_._2173

6. ATP:nicotinamide-nucleotide adenylyltransferase, EC 2.7.7.1, 2.7.7.18
   ATP + Nicotinate ribonucleotide ⇌ PPi + Deamido-NAD  (cytosol)
   Genes: (47715__SBML_DOT\SBML_DOT__peg_._2334 or 47715__SBML_DOT\SBML_DOT__peg_._80) or (47715__SBML_DOT\SBML_DOT__peg_._2334 or 47715__SBML_DOT\SBML_DOT__peg_._80)

7. deamido-NAD+:ammonia ligase (AMP-forming), EC 6.3.1.5, 6.3.5.1
   ATP + NH3 + Deamido-NAD → NAD + PPi + AMP + 2 H+  (cytosol)
   Genes: 47715__SBML_DOT\SBML_DOT__peg_._3830

8. ATP:N-ribosylnicotinamide 5'-phosphotransferase, EC 2.7.1.22
   ATP + N-Ribosylnicotinamide ⇌ ADP + H+ + Nicotinamide ribonucleotide  (cytosol)
   Genes: 47715__SBML_DOT\SBML_DOT__peg_._13 or 47715__SBML_DOT\SBML_DOT__peg_._1996

9. ATP:nicotinamide-nucleotide adenylyltransferase, EC 2.7.7.1, 2.7.7.18
   ATP + Nicotinamide ribonucleotide ⇌ NAD + PPi  (cytosol)
   Genes: 47715__SBML_DOT\SBML_DOT__peg_._2334 or 47715__SBML_DOT\SBML_DOT__peg_._80

10. ATP:NAD+ 2'-phosphotransferase, EC 2.7.1.23
   ATP + NAD ⇌ NADP + ADP + H+  (cytosol)
   Genes: 47715__SBML_DOT\SBML_DOT__peg_._1197 or 47715__SBML_DOT\SBML_DOT__peg_._2286